Transport, extracellular in Enterococcus faecium HM1072
Subsystem of AGORA2 Enterococcus faecium HM1072, a genome-scale metabolic model of Enterococcus faecium HM1072, version 2.01. It holds 156 reactions and 190 genes.

1. 1,2 diacylglycerol transport (extracellular to cytoplasm, n-C18:0) (12DGR180ti)
   1,2-Diacyl-sn-glycerol (dioctadecanoyl, n-C18:0) [extracellular space] → 1,2-Diacyl-sn-glycerol (dioctadecanoyl, n-C18:0) [cytosol]

2. 1,5-Diaminopentane (cadaverine) export (15DAPt)
   1,5-Diaminopentane [cytosol] → 1,5-Diaminopentane [extracellular space]

3. 2-Oxobutanoate transport via proton symport, reversible (2OBUTt2r)
   2-Oxobutanoate [extracellular space] + H+ [extracellular space] ⇌ 2-Oxobutanoate [cytosol] + H+ [cytosol]

4. Acetaldehyde Reversible Transport (ACALDt)
   Acetaldehyde [extracellular space] ⇌ Acetaldehyde [cytosol]

5. N-acetylglucosamine transport via proton symport irreversible (ACGAMt2)
   N-acetyl-D-glucosamine [extracellular space] + H+ [extracellular space] → N-acetyl-D-glucosamine [cytosol] + H+ [cytosol]

6. N-Acetyl-D-glucosamine transport via PEP:Pyr PTS (ACGApts), EC 2.7.1.69
   N-acetyl-D-glucosamine [extracellular space] + Phosphoenolpyruvate [cytosol] → N-acetyl-D-glucosamine 6-phosphate(2-) [cytosol] + Pyruvate [cytosol]
   Genes: SSM_RS10915 and (SSM_RS08635 or SSM_RS16920) and (SSM_RS16920 or SSM_RS08635) and unknown gene

7. R acetoin diffusion (ACTNdiff)
   (R)-Acetoin [extracellular space] ⇌ (R)-Acetoin [cytosol]

8. acetate transporter (ACtr)
   Acetate [extracellular space] ⇌ Acetate [cytosol]

9. Adenosine Transport Cnt3 (ADNCNT3tc)
   Adenosine [extracellular space] + H+ [extracellular space] ⇌ Adenosine [cytosol] + H+ [cytosol]

10. Adenosylcobalamin transport via ABC system (ADOCBLabc)
   Adenosylcobalamin [extracellular space] + ATP [cytosol] + H2O [cytosol] → Adenosylcobalamin [cytosol] + ADP [cytosol] + H+ [cytosol] + phosphate [cytosol]
   Genes: 1157487.3.2063_58.peg

11. L-alanyl-L-aspartate transport via ABC system (ALAASPabc)
   L-alanyl-L-aspartate [extracellular space] + ATP [cytosol] + H2O [cytosol] → ADP [cytosol] + L-alanyl-L-aspartate [cytosol] + H+ [cytosol] + phosphate [cytosol]
   Genes: (SSM_RS07585 or SSM_RS04545) or (SSM_RS07575 or SSM_RS04555) or (SSM_RS04540 or SSM_RS07580) or (SSM_RS04560 or SSM_RS18105 or SSM_RS07560)

12. L-alanyl-L-glutamine transport via ABC system (ALAGLNabc)
   L-alanyl-L-glutamine [extracellular space] + ATP [cytosol] + H2O [cytosol] → ADP [cytosol] + L-alanyl-L-glutamine [cytosol] + H+ [cytosol] + phosphate [cytosol]
   Genes: (SSM_RS07585 or SSM_RS04545) or (SSM_RS07575 or SSM_RS04555) or (SSM_RS07580 or SSM_RS04540) or (SSM_RS18105 or SSM_RS04560 or SSM_RS07560)

13. L-alanyl-L-glutamate transport via ABC system (ALAGLUabc)
   L-alanyl-L-glutamate [extracellular space] + ATP [cytosol] + H2O [cytosol] → ADP [cytosol] + L-alanyl-L-glutamate [cytosol] + H+ [cytosol] + phosphate [cytosol]
   Genes: (SSM_RS07585 or SSM_RS04545) or (SSM_RS07575 or SSM_RS04555) or (SSM_RS04540 or SSM_RS07580) or (SSM_RS18105 or SSM_RS04560 or SSM_RS07560)

14. L-alanylglycine transport via ABC system (ALAGLYabc)
   L-alanylglycine [extracellular space] + ATP [cytosol] + H2O [cytosol] → ADP [cytosol] + L-alanylglycine [cytosol] + H+ [cytosol] + phosphate [cytosol]
   Genes: (SSM_RS04545 or SSM_RS07585) or (SSM_RS07575 or SSM_RS04555) or (SSM_RS07580 or SSM_RS04540) or (SSM_RS18105 or SSM_RS04560 or SSM_RS07560)

15. L-alanyl-L-histidine transport via ABC system (ALAHISabc)
   L-alanyl-L-histidine [extracellular space] + ATP [cytosol] + H2O [cytosol] → ADP [cytosol] + L-alanyl-L-histidine [cytosol] + H+ [cytosol] + phosphate [cytosol]
   Genes: (SSM_RS04545 or SSM_RS07585) or (SSM_RS07575 or SSM_RS04555) or (SSM_RS07580 or SSM_RS04540) or (SSM_RS07560 or SSM_RS04560 or SSM_RS18105)

16. L-alanyl-L-leucine transport via ABC system (ALALEUabc)
   L-alanyl-L-leucine [extracellular space] + ATP [cytosol] + H2O [cytosol] → ADP [cytosol] + L-alanyl-L-leucine [cytosol] + H+ [cytosol] + phosphate [cytosol]
   Genes: (SSM_RS04545 or SSM_RS07585) or (SSM_RS04555 or SSM_RS07575) or (SSM_RS04540 or SSM_RS07580) or (SSM_RS18105 or SSM_RS04560 or SSM_RS07560)

17. Transport of Alanine via Pat4 (ALAPAT4te)
   L-alanine [extracellular space] ⇌ L-alanine [cytosol]
   Genes: 1157487.3.172.peg or 1157487.3.1478.peg or 1157487.3.2950.peg

18. L-alanyl-L-threonine transport via ABC system (ALATHRabc)
   L-alanyl-L-threonine [extracellular space] + ATP [cytosol] + H2O [cytosol] → ADP [cytosol] + L-alanyl-L-threonine [cytosol] + H+ [cytosol] + phosphate [cytosol]
   Genes: (SSM_RS04545 or SSM_RS07585) or (SSM_RS07575 or SSM_RS04555) or (SSM_RS07580 or SSM_RS04540) or (SSM_RS04560 or SSM_RS18105 or SSM_RS07560)

19. arbutin transport via PEP:Pyr PTS (ARBTpts)
   Arbutin [extracellular space] + Phosphoenolpyruvate [cytosol] → Arbutin 6-phosphate [cytosol] + Pyruvate [cytosol]
   Genes: SSM_RS10915 and (SSM_RS06150 or SSM_RS12700 or SSM_RS12820 or SSM_RS11565 or SSM_RS09905) and (SSM_RS06150 or SSM_RS12700 or SSM_RS12820 or SSM_RS09905 or SSM_RS11565) and (SSM_RS06150 or SSM_RS12700 or SSM_RS11565 or SSM_RS09905 or SSM_RS12820) and unknown gene

20. L-arabinose transport via ABC system (ARBabc), EC 3.6.3.17
   L-arabinose [extracellular space] + ATP [cytosol] + H2O [cytosol] → ADP [cytosol] + L-arabinose [cytosol] + H+ [cytosol] + phosphate [cytosol]
   Genes: (SSM_RS09645 and SSM_RS09650 and SSM_RS09655) or SSM_RS07640 or SSM_RS14490 or SSM_RS14495 or SSM_RS14500

21. L-arabinose transport via proton symport (ARBt2r)
   L-arabinose [extracellular space] + H+ [extracellular space] ⇌ L-arabinose [cytosol] + H+ [cytosol]
   Genes: SSM_RS07260

22. L arginine transport in via proton symport (ARGt2)
   L-arginine [extracellular space] + H+ [extracellular space] → L-arginine [cytosol] + H+ [cytosol]

23. Y+Lat2 Utilized Transport (r1667)
   L-arginine [extracellular space] + Ornithine [cytosol] ⇌ L-arginine [cytosol] + Ornithine [extracellular space]
   Genes: 1157487.3.1467.peg or 1157487.3.1563.peg or 1157487.3.1755.peg

24. arsenobetaine transport in via ABC system (ARSENBabc)
   Arsenobetaine [extracellular space] + ATP [cytosol] + H2O [cytosol] → ADP [cytosol] + Arsenobetaine [cytosol] + H+ [cytosol] + phosphate [cytosol]
   Genes: SSM_RS06765 and SSM_RS06760 and SSM_RS06765

25. Biotin transport via ABC system (BTNabc)
   ATP [cytosol] + Biotin [extracellular space] + H2O [cytosol] → ADP [cytosol] + Biotin [cytosol] + H+ [cytosol] + phosphate [cytosol]
   Genes: 1157487.3.150_16.peg

26. Calcium transport via proton antiport, irreversible (CAt4i)
   calcium(2+) [extracellular space] + H+ [cytosol] → calcium(2+) [cytosol] + H+ [extracellular space]

27. cadmium transport out via ABC system (CD2abc1), EC 3.6.3.3, 3.6.3.46
   ATP [cytosol] + Cadmium [cytosol] + H2O [cytosol] → ADP [cytosol] + Cadmium [extracellular space] + H+ [cytosol] + phosphate [cytosol]
   Genes: SSM_RS11375 or SSM_RS11205 or SSM_RS11055 or SSM_RS18795 or SSM_RS11200 or SSM_RS11230 or SSM_RS14645

28. cellobiose transport via PEPPyr PTS (CELBpts)
   cellobiose [extracellular space] + Phosphoenolpyruvate [cytosol] → 6-Phospho-beta-D-glucosyl-(1,4)-D-glucose [cytosol] + Pyruvate [cytosol]
   Genes: ((SSM_RS13740 or SSM_RS16970 or SSM_RS10570 or SSM_RS09615 or SSM_RS06840 or SSM_RS13460) and (SSM_RS09605 or SSM_RS10565)) or (SSM_RS09595 or SSM_RS11745 or SSM_RS10560)

29. L-cysteinylglycine transport via ABC system (CGLYabc)
   ATP [cytosol] + L-cysteinylglycine [extracellular space] + H2O [cytosol] → ADP [cytosol] + L-cysteinylglycine [cytosol] + H+ [cytosol] + phosphate [cytosol]
   Genes: (SSM_RS07585 or SSM_RS04545) or (SSM_RS07575 or SSM_RS04555) or (SSM_RS04540 or SSM_RS07580) or (SSM_RS04560 or SSM_RS18105 or SSM_RS07560)

30. choline transport via ABC system (CHLabc)
   ATP [cytosol] + Choline [extracellular space] + H2O [cytosol] → ADP [cytosol] + Choline [cytosol] + H+ [cytosol] + phosphate [cytosol]
   Genes: SSM_RS05000 and SSM_RS04995 and SSM_RS04985 and SSM_RS04990

31. choline transport via proton symport, reversible (CHLt2r)
   Choline [extracellular space] + H+ [extracellular space] ⇌ Choline [cytosol] + H+ [cytosol]
   Genes: SSM_RS07415

32. Choline ABC transport (CHOLabc)
   ATP [cytosol] + Choline sulfate [extracellular space] + H2O [cytosol] → ADP [cytosol] + Choline sulfate [cytosol] + H+ [cytosol] + phosphate [cytosol]
   Genes: SSM_RS04995 and SSM_RS04985 and SSM_RS04990 and SSM_RS05000

33. CO2 Transporter via Diffusion (CO2t)
   CO2 [extracellular space] ⇌ CO2 [cytosol]

34. cobalt transport in/out via permease (no H+) (COBALTt5)
   Co2+ [cytosol] ⇌ Co2+ [extracellular space]
   Genes: SSM_RS10440

35. L-carnitine transport via ABC system (CRNabc)
   ATP [cytosol] + L-Carnitine [extracellular space] + H2O [cytosol] → ADP [cytosol] + L-Carnitine [cytosol] + H+ [cytosol] + phosphate [cytosol]
   Genes: SSM_RS05000 and SSM_RS04985 and SSM_RS04995 and SSM_RS04990

36. Crotono-betaine ABC transport (CTBTabc)
   ATP [cytosol] + crotonobetaine [extracellular space] + H2O [cytosol] → ADP [cytosol] + crotonobetaine [cytosol] + H+ [cytosol] + phosphate [cytosol]
   Genes: SSM_RS06765 and SSM_RS06760 and SSM_RS06765

37. D-Alanine Transport via Proton Symport (DALAt2r)
   D-alanine [extracellular space] + H+ [extracellular space] ⇌ D-alanine [cytosol] + H+ [cytosol]
   Genes: SSM_RS04795 or (unknown gene and SSM_RS04795)

38. Gemcitabine (2,2-difluorodeoxycytidine) Purine nucleoside ABC transporter (DFDCYTDabc)
   ATP [cytosol] + Gemcitabine [extracellular space] + H2O [cytosol] → ADP [cytosol] + Gemcitabine [cytosol] + H+ [cytosol] + phosphate [cytosol]

39. 2,2-Difluorodeoxyuridine export (DFDURIte)
   2,2-Difluorodeoxyuridine [cytosol] → 2,2-Difluorodeoxyuridine [extracellular space]

40. L-Dopa/Dopamine antiport (DOPA34DHPHEt)
   L-dopa [extracellular space] + Dopamine [cytosol] ⇌ L-dopa [cytosol] + Dopamine [extracellular space]
   Genes: 1157487.3.2887.peg

41. L-Dopa/Dopamine antiport via Na+ and proton (DOPA34DHPHEt6)
   L-dopa [extracellular space] + Dopamine [cytosol] + H+ [cytosol] + Sodium [extracellular space] ⇌ L-dopa [cytosol] + Dopamine [extracellular space] + H+ [extracellular space] + Sodium [cytosol]
   Genes: 1157487.3.2886.peg

42. Deoxyribose transport via ABC system (DRIBabc)
   ATP [cytosol] + 2-deoxy-D-ribose [extracellular space] + H2O [cytosol] → ADP [cytosol] + 2-deoxy-D-ribose [cytosol] + H+ [cytosol] + phosphate [cytosol]
   Genes: unknown gene and SSM_RS05500 and unknown genes

43. d_Serine transport via proton symport (DSERt2r)
   H+ [extracellular space] + D-serine [extracellular space] ⇌ H+ [cytosol] + D-serine [cytosol]
   Genes: SSM_RS04795

44. D-Lactate Transport via Proton Symport (D_LACt2)
   H+ [extracellular space] + D-lactate [extracellular space] ⇌ H+ [cytosol] + D-lactate [cytosol]

45. ethanol reversible transport via proton symport (ETOHt2r)
   Ethanol [extracellular space] + H+ [extracellular space] ⇌ Ethanol [cytosol] + H+ [cytosol]

46. iron (II) transport via ABC system (FE2abc)
   ATP [cytosol] + Fe2+ [extracellular space] + H2O [cytosol] → ADP [cytosol] + Fe2+ [cytosol] + H+ [cytosol] + phosphate [cytosol]
   Genes: SSM_RS06745

47. iron (III) transport via ABC system (FE3abc), EC 3.6.3.30
   ATP [cytosol] + Fe3+ [extracellular space] + H2O [cytosol] → ADP [cytosol] + Fe3+ [cytosol] + H+ [cytosol] + phosphate [cytosol]

48. Ferrichrome transport via ABC module (FECRMabc)
   ATP [cytosol] + Ferrichrome [extracellular space] + H2O [cytosol] → ADP [cytosol] + Ferrichrome [cytosol] + H+ [cytosol] + phosphate [cytosol]
   Genes: SSM_RS04595 and SSM_RS04610 and SSM_RS04605

49. formate transport in via proton symport (FORt2r)
   Formate [extracellular space] + H+ [extracellular space] ⇌ Formate [cytosol] + H+ [cytosol]
   Genes: SSM_RS04705

50. D-fructose transport via PEP:Pyr PTS (FRUpts)
   D-Fructose [extracellular space] + Phosphoenolpyruvate [cytosol] → D-Fructose 1-phosphate [cytosol] + Pyruvate [cytosol]
   Genes: (SSM_RS10125 or SSM_RS10130 or SSM_RS16565) and (SSM_RS16565 or SSM_RS10130) and SSM_RS10915 and unknown gene and (SSM_RS15935 or SSM_RS10130 or SSM_RS16565)

51. Transport of D-Fructose via Uniport (FRUt1r)
   D-Fructose [extracellular space] ⇌ D-Fructose [cytosol]

52. fumarate reversible transport via symport (FUMt2r)
   Fumarate [extracellular space] + H+ [extracellular space] ⇌ Fumarate [cytosol] + H+ [cytosol]
   Genes: SSM_RS13560

53. Galactitol transport via PEP:Pyr PTS (GALTpts)
   galactitol [extracellular space] + Phosphoenolpyruvate [cytosol] → Galactitol 1-phosphate [cytosol] + Pyruvate [cytosol]
   Genes: (SSM_RS05305 or SSM_RS13700) and (SSM_RS13705 or SSM_RS05310) and SSM_RS10915 and unknown gene and (SSM_RS13710 or SSM_RS05315)

54. D-galactose transport via ABC system (GALabc), EC 3.6.3.17
   ATP [cytosol] + D-Galactose [extracellular space] + H2O [cytosol] → ADP [cytosol] + D-Galactose [cytosol] + H+ [cytosol] + phosphate [cytosol]

55. Galactose Transport (Uniport) (GALt1r)
   D-Galactose [extracellular space] ⇌ D-Galactose [cytosol]

56. D-Galactose Transport via Proton Symport (GALt2_2i)
   D-Galactose [extracellular space] + 2 H+ [extracellular space] → D-Galactose [cytosol] + 2 H+ [cytosol]
   Genes: SSM_RS07260

57. D-glucosamine transport via PEP:Pyr PTS (GAMpts)
   D-Glucosamine [extracellular space] + Phosphoenolpyruvate [cytosol] → D-Glucosamine 6-phosphate [cytosol] + Pyruvate [cytosol]
   Genes: SSM_RS10915 and unknown gene

58. gbbtn[c] ABC transport (GBBTNabc)
   ATP [cytosol] + gamma-butyrobetaine [extracellular space] + H2O [cytosol] → ADP [cytosol] + gamma-butyrobetaine [cytosol] + H+ [cytosol] + phosphate [cytosol]
   Genes: SSM_RS06765 and SSM_RS06760 and SSM_RS06765

59. D-glucose transport via ABC system (GLCabc), EC 3.6.3.17
   ATP [cytosol] + D-glucose [extracellular space] + H2O [cytosol] → ADP [cytosol] + D-glucose [cytosol] + H+ [cytosol] + phosphate [cytosol]
   Genes: (SSM_RS09645 and SSM_RS09655 and SSM_RS09650) or SSM_RS07640

60. D-glucose transport via PEP:Pyr PTS (GLCpts)
   D-glucose [extracellular space] + Phosphoenolpyruvate [cytosol] → D-Glucose 6-phosphate [cytosol] + Pyruvate [cytosol]
   Genes: unknown genes and SSM_RS10915 and unknown genes or (SSM_RS05660 and SSM_RS05660)

61. L-glutamine transport via ABC system (GLNabc), EC 3.6.3.21
   ATP [cytosol] + L-glutamine [extracellular space] + H2O [cytosol] → ADP [cytosol] + L-glutamine [cytosol] + H+ [cytosol] + phosphate [cytosol]
   Genes: SSM_RS16725 and unknown gene and SSM_RS14810

62. 4-aminobutyrate/glutamate antiport (GLUABUTt7)
   4-Aminobutanoate [cytosol] + L-glutamate [extracellular space] ⇌ 4-Aminobutanoate [extracellular space] + L-glutamate [cytosol]
   Genes: SSM_RS15630

63. Glycyl-L-asparagine transport via ABC system (GLYASNabc)
   ATP [cytosol] + Glycyl-L-asparagine [extracellular space] + H2O [cytosol] → ADP [cytosol] + Glycyl-L-asparagine [cytosol] + H+ [cytosol] + phosphate [cytosol]
   Genes: (SSM_RS07585 or SSM_RS04545) or (SSM_RS07575 or SSM_RS04555) or (SSM_RS04540 or SSM_RS07580) or (SSM_RS07560 or SSM_RS04560 or SSM_RS18105)

64. Glycyl-L-aspartate transport via ABC system (GLYASPabc)
   ATP [cytosol] + Glycyl-L-aspartate [extracellular space] + H2O [cytosol] → ADP [cytosol] + Glycyl-L-aspartate [cytosol] + H+ [cytosol] + phosphate [cytosol]
   Genes: (SSM_RS04545 or SSM_RS07585) or (SSM_RS04555 or SSM_RS07575) or (SSM_RS04540 or SSM_RS07580) or (SSM_RS04560 or SSM_RS18105 or SSM_RS07560)

65. Glycine betaine transport via ABC system (GLYBabc)
   ATP [cytosol] + glycine betaine [extracellular space] + H2O [cytosol] → ADP [cytosol] + glycine betaine [cytosol] + H+ [cytosol] + phosphate [cytosol]
   Genes: (SSM_RS06765 and SSM_RS06760 and SSM_RS06765) or SSM_RS14220 or SSM_RS14215 or SSM_RS06760

66. Gly-Cys ABC transporter (GLYCYSabc)
   ATP [cytosol] + Gly-Cys [extracellular space] + H2O [cytosol] → ADP [cytosol] + Gly-Cys [cytosol] + H+ [cytosol] + phosphate [cytosol]
   Genes: (SSM_RS07585 or SSM_RS04545) or (SSM_RS04555 or SSM_RS07575) or (SSM_RS04540 or SSM_RS07580) or (SSM_RS07560 or SSM_RS18105 or SSM_RS04560)

67. Glycerol Transport via Channel (GLYCt)
   Glycerol [cytosol] ⇌ Glycerol [extracellular space]
   Genes: SSM_RS05810 or SSM_RS04660

68. Glycyl-L-glutamine transport via ABC system (GLYGLNabc)
   ATP [cytosol] + Glycyl-L-glutamine [extracellular space] + H2O [cytosol] → ADP [cytosol] + Glycyl-L-glutamine [cytosol] + H+ [cytosol] + phosphate [cytosol]
   Genes: (SSM_RS07585 or SSM_RS04545) or (SSM_RS04555 or SSM_RS07575) or (SSM_RS07580 or SSM_RS04540) or (SSM_RS04560 or SSM_RS18105 or SSM_RS07560)

69. Glycyl-L-glutamate transport via ABC system (GLYGLUabc)
   ATP [cytosol] + Glycyl-L-glutamate [extracellular space] + H2O [cytosol] → ADP [cytosol] + Glycyl-L-glutamate [cytosol] + H+ [cytosol] + phosphate [cytosol]
   Genes: (SSM_RS04545 or SSM_RS07585) or (SSM_RS07575 or SSM_RS04555) or (SSM_RS04540 or SSM_RS07580) or (SSM_RS18105 or SSM_RS04560 or SSM_RS07560)

70. Transport of Glycylleucine by the Apical Pept1 Amino Acid Transporters (GLYLEUPEPT1tc)
   Glycylleucine [extracellular space] + H+ [extracellular space] → Glycylleucine [cytosol] + H+ [cytosol]
   Genes: (SSM_RS07585 or SSM_RS04545) or (SSM_RS04555 or SSM_RS07575) or (SSM_RS07580 or SSM_RS04540) or (SSM_RS07560 or SSM_RS18105 or SSM_RS04560)

71. Glycyl-L-methionine transport via ABC system (GLYMETabc)
   ATP [cytosol] + Glycyl-L-methionine [extracellular space] + H2O [cytosol] → ADP [cytosol] + Glycyl-L-methionine [cytosol] + H+ [cytosol] + phosphate [cytosol]
   Genes: (SSM_RS04545 or SSM_RS07585) or (SSM_RS04555 or SSM_RS07575) or (SSM_RS07580 or SSM_RS04540) or (SSM_RS07560 or SSM_RS04560 or SSM_RS18105)

72. Glycyl-L-phenylalanine transport via ABC system (GLYPHEabc)
   ATP [cytosol] + Glycylphenylalanine [extracellular space] + H2O [cytosol] → ADP [cytosol] + Glycylphenylalanine [cytosol] + H+ [cytosol] + phosphate [cytosol]
   Genes: (SSM_RS04545 or SSM_RS07585) or (SSM_RS04555 or SSM_RS07575) or (SSM_RS04540 or SSM_RS07580) or (SSM_RS18105 or SSM_RS04560 or SSM_RS07560)

73. Glycyl-L-proline transport via ABC system (GLYPROabc)
   ATP [cytosol] + Glycylproline [extracellular space] + H2O [cytosol] → ADP [cytosol] + Glycylproline [cytosol] + H+ [cytosol] + phosphate [cytosol]
   Genes: (SSM_RS04545 or SSM_RS07585) or (SSM_RS07575 or SSM_RS04555) or (SSM_RS04540 or SSM_RS07580) or (SSM_RS04560 or SSM_RS18105 or SSM_RS07560)

74. Glycyl-L-tyrosine transport via ABC system (GLYTYRabc)
   ATP [cytosol] + Glycyl-L-tyrosine [extracellular space] + H2O [cytosol] → ADP [cytosol] + Glycyl-L-tyrosine [cytosol] + H+ [cytosol] + phosphate [cytosol]
   Genes: (SSM_RS07585 or SSM_RS04545) or (SSM_RS07575 or SSM_RS04555) or (SSM_RS07580 or SSM_RS04540) or (SSM_RS04560 or SSM_RS18105 or SSM_RS07560)

75. Glycine Reversible Transport via Proton Symport (GLYt2r)
   Glycine [extracellular space] + H+ [extracellular space] ⇌ Glycine [cytosol] + H+ [cytosol]
   Genes: 1157487.3.1478_7.peg or 1157487.3.172_7.peg or 1157487.3.2950_7.peg

76. H2O Transport via Diffusion (H2Ot)
   H2O [extracellular space] ⇌ H2O [cytosol]

77. Heme transport via ABC system (HEMEti), EC 3.6.3.41
   ATP [cytosol] + H2O [cytosol] + Protoheme [extracellular space] → ADP [cytosol] + H+ [cytosol] + Protoheme [cytosol] + phosphate [cytosol]

78. Mercury (Hg+2) ABC transporter (HG2abc)
   ATP [cytosol] + H2O [cytosol] + Hg2+ [cytosol] → ADP [cytosol] + H+ [cytosol] + Hg2+ [extracellular space] + phosphate [cytosol]
   Genes: SSM_RS11200 or SSM_RS14645 or SSM_RS11230 or SSM_RS18795 or SSM_RS11205 or SSM_RS11375 or SSM_RS11055

79. Transport of L-Histidine by Y+ Transporter (HISCAT1)
   L-histidine [cytosol] ⇌ L-histidine [extracellular space]
   Genes: 1157487.3.1615_16.peg

80. Hydroxymethylpyrimidine transport via ABC (HMPyrABC)
   4-Amino-5-hydroxymethyl-2-methylpyrimidine [extracellular space] + ATP [cytosol] + H2O [cytosol] → 4-Amino-5-hydroxymethyl-2-methylpyrimidine [cytosol] + ADP [cytosol] + H+ [cytosol] + phosphate [cytosol]
   Genes: 1157487.3.2052.peg

81. Hypoxanthine Transport (HYXNt)
   Hypoxanthine [extracellular space] ⇌ Hypoxanthine [cytosol]
   Genes: SSM_RS05855 or SSM_RS11085

82. L-isoleucine reversible transport via proton symport (ILEt2r)
   H+ [extracellular space] + L-isoleucine [extracellular space] ⇌ H+ [cytosol] + L-isoleucine [cytosol]
   Genes: SSM_RS11510 or SSM_RS04785

83. Transport of L-Isoleucine  via Sodium Symport (ILEt4)
   L-isoleucine [extracellular space] + Sodium [extracellular space] → L-isoleucine [cytosol] + Sodium [cytosol]
   Genes: 1157487.3.170_27.peg

84. Lactulose transport via proton symport (LACTLt)
   H+ [extracellular space] + Lactulose [extracellular space] ⇌ H+ [cytosol] + Lactulose [cytosol]

85. Lactose transport via PEP:Pyr PTS (LACpts), EC 2.8.3.1
   Lactose [extracellular space] + Phosphoenolpyruvate [cytosol] → Lactose 6-phosphate [cytosol] + Pyruvate [cytosol]
   Genes: SSM_RS04195

86. L-leucine reversible transport via proton symport (LEUt2r)
   H+ [extracellular space] + L-leucine [extracellular space] ⇌ H+ [cytosol] + L-leucine [cytosol]
   Genes: SSM_RS11510 or SSM_RS04785

87. Transport of L-Leucine via Sodium Symport (LEUt4)
   L-leucine [extracellular space] + Sodium [extracellular space] → L-leucine [cytosol] + Sodium [cytosol]
   Genes: 1157487.3.170_27.peg

88. L-lysine reversible transport via proton symport (LYSt2r)
   H+ [extracellular space] + L-lysine [extracellular space] ⇌ H+ [cytosol] + L-lysine [cytosol]
   Genes: 1157487.3.173_28.peg or 1157487.3.174_23_24.peg or 1157487.3.174_23_24.peg

89. L-Lactate Reversible Transport via Proton Symport (L_LACt2r)
   H+ [extracellular space] + L-lactate [extracellular space] ⇌ H+ [cytosol] + L-lactate [cytosol]

90. maltohexaose transport via ABC system (MALTHXabc)
   ATP [cytosol] + H2O [cytosol] + Maltohexaose [extracellular space] → ADP [cytosol] + H+ [cytosol] + Maltohexaose [cytosol] + phosphate [cytosol]
   Genes: (SSM_RS15485 or SSM_RS20110 or SSM_RS20105) or (SSM_RS07235 or SSM_RS15480) or SSM_RS15490

91. Maltotriose transport via ABC system (MALTTRabc), EC 3.6.3
   ATP [cytosol] + H2O [cytosol] + maltotriose [extracellular space] → ADP [cytosol] + H+ [cytosol] + maltotriose [cytosol] + phosphate [cytosol]
   Genes: SSM_RS15490 and (SSM_RS15485 or SSM_RS20105 or SSM_RS20110) and unknown gene and (SSM_RS07235 or SSM_RS15480)

92. maltose transport via ABC system (MALTabc), EC 3.6.3.19
   ATP [cytosol] + H2O [cytosol] + Maltose [extracellular space] → ADP [cytosol] + H+ [cytosol] + Maltose [cytosol] + phosphate [cytosol]
   Genes: (SSM_RS09645 and SSM_RS09655 and SSM_RS09650) or SSM_RS07640 or ((SSM_RS20110 or SSM_RS20105 or SSM_RS15485) and (SSM_RS07235 or SSM_RS15480) and SSM_RS15490)

93. maltose transport via PEP:Pyr PTS (MALTpts)
   Maltose [extracellular space] + Phosphoenolpyruvate [cytosol] → Maltose 6-phosphate [cytosol] + Pyruvate [cytosol]
   Genes: SSM_RS10915 and SSM_RS05660 and SSM_RS05660 and unknown gene

94. mannotriose transport via ABC transporter (MANTRabc)
   ATP [cytosol] + H2O [cytosol] + mannotriose (beta-1,4) [extracellular space] → ADP [cytosol] + H+ [cytosol] + mannotriose (beta-1,4) [cytosol] + phosphate [cytosol]

95. mannose transport via ABC transporter (MANabc)
   ATP [cytosol] + H2O [cytosol] + D-Mannose [extracellular space] → ADP [cytosol] + H+ [cytosol] + D-Mannose [cytosol] + phosphate [cytosol]

96. D-mannose transport via PEP:Pyr PTS (MANpts)
   D-Mannose [extracellular space] + Phosphoenolpyruvate [cytosol] → D-Mannose 6-phosphate [cytosol] + Pyruvate [cytosol]
   Genes: (SSM_RS12305 or SSM_RS07690 or SSM_RS18170 or SSM_RS13590 or SSM_RS08515 or SSM_RS08480 or SSM_RS10370) or ((SSM_RS12310 or SSM_RS07685 or SSM_RS10365 or SSM_RS13585 or SSM_RS08510 or SSM_RS18175) and (SSM_RS07680 or SSM_RS10355 or SSM_RS12315 or SSM_RS18180 or SSM_RS10360 or SSM_RS08505) and SSM_RS10915 and unknown gene and (SSM_RS07675 or SSM_RS08500 or SSM_RS10360 or SSM_RS08485))

97. L-methionyl-L-alanine transport via ABC system (METALAabc)
   ATP [cytosol] + H2O [cytosol] + L-methionyl-L-alanine [extracellular space] → ADP [cytosol] + H+ [cytosol] + L-methionyl-L-alanine [cytosol] + phosphate [cytosol]
   Genes: (SSM_RS07585 or SSM_RS04545) or (SSM_RS04555 or SSM_RS07575) or (SSM_RS07580 or SSM_RS04540) or (SSM_RS04560 or SSM_RS18105 or SSM_RS07560)

98. D-methionine transport via ABC system (METDabc)
   ATP [cytosol] + H2O [cytosol] + D-Methionine [extracellular space] → ADP [cytosol] + H+ [cytosol] + D-Methionine [cytosol] + phosphate [cytosol]
   Genes: unknown gene and (SSM_RS12900 or SSM_RS12605) and (SSM_RS12610 or SSM_RS12905)

99. L-methionine S-oxide transport via ABC system (METSOX1abc)
   ATP [cytosol] + H2O [cytosol] + L-Methionine Sulfoxide [extracellular space] → ADP [cytosol] + H+ [cytosol] + L-Methionine Sulfoxide [cytosol] + phosphate [cytosol]
   Genes: unknown gene and (SSM_RS12900 or SSM_RS12605) and (SSM_RS12610 or SSM_RS12905)

100. L-methionine R-oxide transport via ABC system (METSOX2abc)
   ATP [cytosol] + H2O [cytosol] + L-methionine-R-sulfoxide [extracellular space] → ADP [cytosol] + H+ [cytosol] + L-methionine-R-sulfoxide [cytosol] + phosphate [cytosol]
   Genes: unknown gene and (SSM_RS12610 or SSM_RS12905) and (SSM_RS12605 or SSM_RS12900)

101. L-methionine transport via ABC system (METabc)
   ATP [cytosol] + H2O [cytosol] + L-methionine [extracellular space] → ADP [cytosol] + H+ [cytosol] + L-methionine [cytosol] + phosphate [cytosol]
   Genes: 1157487.3.1485_25.peg or 1157487.3.1486_24.peg or 1157487.3.1487_23.peg or 1157487.3.1546_25.peg or 1157487.3.1547_24.peg or 1157487.3.1548_23.peg or 1157487.3.655_23.peg

102. Menaquinone Secretion/ Uptake (Menaquinone 8) (MK8t)
   Menaquinone 8 [cytosol] ⇌ Menaquinone 8 [extracellular space]

103. mannitol transport via PEP:Pyr PTS (MNLpts)
   D-Mannitol [extracellular space] + Phosphoenolpyruvate [cytosol] → D-Mannitol 1-phosphate [cytosol] + Pyruvate [cytosol]
   Genes: unknown gene and (SSM_RS07380 or SSM_RS07355) and (SSM_RS07365 or SSM_RS07385 or SSM_RS05940) and (SSM_RS07380 or SSM_RS07355) and SSM_RS10915

104. manganese transport via ABC system (MNabc), EC 3.6.3.35
   ATP [cytosol] + H2O [cytosol] + Mn2+ [extracellular space] → ADP [cytosol] + H+ [cytosol] + Mn2+ [cytosol] + phosphate [cytosol]
   Genes: SSM_RS13205 and SSM_RS13210 and SSM_RS13215 and unknown gene

105. manganese transport in via proton symport (MNt2)
   H+ [extracellular space] + Mn2+ [extracellular space] → H+ [cytosol] + Mn2+ [cytosol]
   Genes: SSM_RS18380 or SSM_RS11590

106. Menaquinone 7 secretion (MQN7te)
   Menaquinone 7 [cytosol] → Menaquinone 7 [extracellular space]

107. Nicotinic acid transport in via ABC transporter (NACabc)
   ATP [cytosol] + H2O [cytosol] + Nicotinate [extracellular space] → ADP [cytosol] + H+ [cytosol] + Nicotinate [cytosol] + phosphate [cytosol]
   Genes: 1157487.3.589.peg

108. Sodium Proton Antiporter (H:Na Is 1:1) (NAt3_1)
   H+ [extracellular space] + Sodium [cytosol] ⇌ H+ [cytosol] + Sodium [extracellular space]
   Genes: (SSM_RS14015 or SSM_RS15570) or (unknown gene and (SSM_RS14015 or SSM_RS15570))

109. Transport of Ammonium ion (NH4tb), EC 3.2.1.18
   Ammonium [extracellular space] ⇌ Ammonium [cytosol]

110. O2 transport in via diffusion (O2t5i)
   O2 [extracellular space] → O2 [cytosol]

111. Lead (Pb+2) ABC transporter (PBt)
   ATP [cytosol] + H2O [cytosol] + Lead [cytosol] → ADP [cytosol] + H+ [cytosol] + Lead [extracellular space] + phosphate [cytosol]
   Genes: SSM_RS11055 or SSM_RS11205 or SSM_RS11375 or SSM_RS11230 or SSM_RS14645 or SSM_RS11200 or SSM_RS18795

112. phosphate transport via ABC system (PIabc), EC 3.6.3.27
   ATP [cytosol] + H2O [cytosol] + phosphate [extracellular space] → ADP [cytosol] + H+ [cytosol] + 2 phosphate [cytosol]
   Genes: (SSM_RS18035 or SSM_RS11700) and SSM_RS11690 and SSM_RS11695 and (SSM_RS11680 or SSM_RS11685)

113. Pantothenate transport via ECF transporter (PNTOabc)
   ATP [cytosol] + H2O [cytosol] + (R)-Pantothenate [extracellular space] → ADP [cytosol] + H+ [cytosol] + phosphate [cytosol] + (R)-Pantothenate [cytosol]
   Genes: 1157487.3.1432.peg or 1157487.3.1995.peg

114. L-proline transport via ABC system (PROabc)
   ATP [cytosol] + H2O [cytosol] + L-proline [extracellular space] → ADP [cytosol] + H+ [cytosol] + phosphate [cytosol] + L-proline [cytosol]
   Genes: SSM_RS14220 or SSM_RS14215

115. Putrescine-ABC transport (PTRCabc), EC 3.6.3.31
   ATP [cytosol] + H2O [cytosol] + Putrescine [extracellular space] → ADP [cytosol] + H+ [cytosol] + phosphate [cytosol] + Putrescine [cytosol]
   Genes: SSM_RS12340 and SSM_RS12335 and unknown gene and SSM_RS12330 and unknown genes and SSM_RS12345

116. Ubiquinone-8 uptake via ABC transporter (Q8abc)
   ATP [cytosol] + H2O [cytosol] + Ubiquinone-8 [extracellular space] → ADP [cytosol] + H+ [cytosol] + phosphate [cytosol] + Ubiquinone-8 [cytosol]

117. riboflavin transport in via proton symport reversible (RIBFLVt2r)
   H+ [extracellular space] + Riboflavin [extracellular space] ⇌ H+ [cytosol] + Riboflavin [cytosol]
   Genes: SSM_RS13915

118. Riboflavin Transport (ATP Dependent) (RIBFLVt3)
   ATP [cytosol] + H2O [cytosol] + Riboflavin [extracellular space] → ADP [cytosol] + H+ [cytosol] + phosphate [cytosol] + Riboflavin [cytosol]
   Genes: 1157487.3.1752.peg

119. salicin transport via PEP:Pyr PTS (SALCpts)
   Phosphoenolpyruvate [cytosol] + Salicin [extracellular space] → Pyruvate [cytosol] + Salicin 6-phosphate [cytosol]
   Genes: (SSM_RS06150 or SSM_RS12820 or SSM_RS09905 or SSM_RS11565 or SSM_RS12700) and (SSM_RS06150 or SSM_RS12700 or SSM_RS09905 or SSM_RS11565 or SSM_RS12820) and SSM_RS10915 and unknown gene and (SSM_RS11565 or SSM_RS09905 or SSM_RS12820 or SSM_RS12700 or SSM_RS06150)

120. D sorbitol transport via PEPPyr PTS (SBTpts)
   Phosphoenolpyruvate [cytosol] + D-glucitol [extracellular space] → Pyruvate [cytosol] + D-Sorbitol 6-phosphate [cytosol]
   Genes: unknown gene and (SSM_RS15845 or SSM_RS07305) and SSM_RS15850 and SSM_RS10915 and SSM_RS15855

121. L-serine reversible transport via proton symport (SERt2r)
   H+ [extracellular space] + L-serine [extracellular space] ⇌ H+ [cytosol] + L-serine [cytosol]
   Genes: SSM_RS04795

122. Siroheme transport via ABC system (SHEMEabc)
   ATP [cytosol] + H2O [cytosol] + Siroheme [extracellular space] → ADP [cytosol] + H+ [cytosol] + phosphate [cytosol] + Siroheme [cytosol]

123. sulfate transport in via proton symport (SO4t2)
   H+ [extracellular space] + sulfate [extracellular space] ⇌ H+ [cytosol] + sulfate [cytosol]
   Genes: SSM_RS10325

124. spermidine transport via ABC system (SPMDabc), EC 3.6.3.31
   ATP [cytosol] + H2O [cytosol] + Spermidine [extracellular space] → ADP [cytosol] + H+ [cytosol] + phosphate [cytosol] + Spermidine [cytosol]
   Genes: unknown genes and SSM_RS12345 and SSM_RS12335 and unknown gene and SSM_RS12330 and SSM_RS12340

125. succinate transport via proton symport (SUCCt2r)
   H+ [extracellular space] + Succinate [extracellular space] ⇌ H+ [cytosol] + Succinate [cytosol]

126. sucrose transport via PEP:Pyr PTS (SUCpts), EC 2.7.1.69
   Phosphoenolpyruvate [cytosol] + Sucrose [extracellular space] → Pyruvate [cytosol] + Sucrose 6-phosphate [cytosol]
   Genes: unknown gene and SSM_RS12545 and SSM_RS10915 and SSM_RS12545

127. thiamine transport via ABC system (THMabc)
   ATP [cytosol] + H2O [cytosol] + Thiamin [extracellular space] → ADP [cytosol] + H+ [cytosol] + phosphate [cytosol] + Thiamin [cytosol]
   Genes: 1157487.3.1818_24.peg or 1157487.3.1819_23.peg or 1157487.3.1820_25.peg

128. L-threonine reversible transport via proton symport (THRt2r)
   H+ [extracellular space] + L-threonine [extracellular space] ⇌ H+ [cytosol] + L-threonine [cytosol]

129. trehalose transport via PEP:Pyr PTS (TREpts), EC 2.7.1.69
   Phosphoenolpyruvate [cytosol] + Trehalose [extracellular space] → Pyruvate [cytosol] + alpha,alpha-Trehalose 6-phosphate [cytosol]
   Genes: SSM_RS04745 and unknown gene and SSM_RS10915 and SSM_RS04745

130. L-tryptophan reversible transport via proton symport (TRPt2r)
   H+ [extracellular space] + L-tryptophan [extracellular space] ⇌ H+ [cytosol] + L-tryptophan [cytosol]

131. Tyramine transport in via proton symport reversible (TYMt2r)
   H+ [extracellular space] + Tyramine [extracellular space] ⇌ H+ [cytosol] + Tyramine [cytosol]

132. L-tyrosine reversible transport via proton symport (TYRt2r)
   H+ [extracellular space] + L-tyrosine [extracellular space] ⇌ H+ [cytosol] + L-tyrosine [cytosol]
   Genes: 1157487.3.2887.peg

133. uracil transport in via proton symport (URAt2)
   H+ [extracellular space] + uracil [extracellular space] → H+ [cytosol] + uracil [cytosol]
   Genes: SSM_RS15115

134. L-valine reversible transport via proton symport (VALt2r)
   H+ [extracellular space] + L-valine [extracellular space] ⇌ H+ [cytosol] + L-valine [cytosol]
   Genes: SSM_RS11510 or SSM_RS04785

135. L-Valine Transport in via Sodium Symport (VALt4)
   Sodium [extracellular space] + L-valine [extracellular space] → Sodium [cytosol] + L-valine [cytosol]
   Genes: 1157487.3.170_27.peg

136. xanthine transport in via proton symport (XANt2)
   H+ [extracellular space] + Xanthine [extracellular space] → H+ [cytosol] + Xanthine [cytosol]
   Genes: 1157487.3.1854.peg

137. D-Xylose Reversible Transport (XYLt)
   aldehydo-D-xylose [extracellular space] ⇌ aldehydo-D-xylose [cytosol]
   Genes: SSM_RS07260

138. zinc transport via ABC system (ZNabc), EC 3.6.3.5
   ATP [cytosol] + H2O [cytosol] + Zinc [extracellular space] → ADP [cytosol] + H+ [cytosol] + phosphate [cytosol] + Zinc [cytosol]
   Genes: SSM_RS08840 and SSM_RS08845 and SSM_RS08835

139. Major Facilitator(MFS) TCDB:2.A.1.14.6 (r2137)
   Chloride [extracellular space] ⇌ Chloride [cytosol]
   Genes: SSM_RS11300

140. 7-Aminoclonazepam transport, reversible, hypothetical reaction (t7ACZP)
   7-Aminoclonazepam [extracellular space] ⇌ 7-Aminoclonazepam [cytosol]

141. 7-Amino Nitrozepam transport, reversible, hypothetical reaction (tANZP)
   7-Amino Nitrozepam [extracellular space] ⇌ 7-Amino Nitrozepam [cytosol]

142. Chloramphenicol transport, reversible, hypothetical reaction (tCAP)
   Chloramphenicol [extracellular space] ⇌ Chloramphenicol [cytosol]

143. Clonazepam transport, reversible, hypothetical reaction (tCZP)
   Clonazepam [extracellular space] ⇌ Clonazepam [cytosol]

144. Transport of 1,4-Dihydroxy-2-naphthoate, hypothetical reaction (tDHNA)
   1,4-Dihydroxy-2-naphthoate [extracellular space] ⇌ 1,4-Dihydroxy-2-naphthoate [cytosol]

145. Nitrosochloramphenicol transport, reversible, hypothetical reaction (tNCAP)
   Nitrosochloramphenicol [extracellular space] ⇌ Nitrosochloramphenicol [cytosol]

146. Nitrazepam transport, reversible, hypothetical reaction (tNZP)
   Nitrazepam, Benzalin, Neozepam [extracellular space] ⇌ Nitrazepam, Benzalin, Neozepam [cytosol]

147. Copper transport via ABC system (Cuabc), EC 3.6.3.4
   ATP [cytosol] + Cu2+ [extracellular space] + H2O [cytosol] → ADP [cytosol] + Cu2+ [cytosol] + H+ [cytosol] + phosphate [cytosol]
   Genes: SSM_RS11200 or SSM_RS11055 or SSM_RS11375 or SSM_RS11205 or SSM_RS18790 or SSM_RS18795 or SSM_RS11230 or SSM_RS14645

148. Copper export via ATPase (Cut1), EC 3.6.3, 3.6.3.4
   ATP [cytosol] + Cu2+ [cytosol] + H2O [cytosol] → ADP [cytosol] + Cu2+ [extracellular space] + H+ [cytosol] + phosphate [cytosol]
   Genes: SSM_RS18790 or SSM_RS11055 or SSM_RS11375 or SSM_RS11205 or SSM_RS11230 or SSM_RS14645 or SSM_RS18795 or SSM_RS11200

149. Folate Transport by ABCa11 (FOLABCCte)
   ATP [cytosol] + Folate [cytosol] + H2O [cytosol] → ADP [cytosol] + Folate [extracellular space] + H+ [cytosol] + phosphate [cytosol]
   Genes: 1157487.3.101_27.peg or 1157487.3.102_27.peg or 1157487.3.103_26.peg or 1157487.3.1785_25.peg or 1157487.3.592_25.peg

150. Folate Transport via Proton Symport (FOLt)
   Folate [extracellular space] + H+ [extracellular space] ⇌ Folate [cytosol] + H+ [cytosol]

151. potassium transport via uniport reversible (facilitated diffusion) (Kt1r)
   potassium [extracellular space] ⇌ potassium [cytosol]

152. potassium proton antiporter irreversible (Kt3)
   H+ [extracellular space] + potassium [cytosol] → H+ [cytosol] + potassium [extracellular space]
   Genes: SSM_RS12005 or SSM_RS10800

153. magnesium transport via ABC system (MG2abc), EC 3.6.3.2
   ATP [cytosol] + H2O [cytosol] + magnesium [extracellular space] → ADP [cytosol] + H+ [cytosol] + magnesium [cytosol] + phosphate [cytosol]

154. magnesium transport in/out via permease (no H+) (MGt5)
   magnesium [cytosol] ⇌ magnesium [extracellular space]
   Genes: SSM_RS10440

155. D-ribose transport out via ABC system (RIBABCte)
   ATP [cytosol] + H2O [cytosol] + D-ribose [cytosol] → ADP [cytosol] + H+ [cytosol] + phosphate [cytosol] + D-ribose [extracellular space]
   Genes: unknown gene and SSM_RS05500 and unknown genes

156. D-ribose transport via ABC system (RIBabc), EC 3.6.3.17
   ATP [cytosol] + H2O [cytosol] + D-ribose [extracellular space] → ADP [cytosol] + H+ [cytosol] + phosphate [cytosol] + D-ribose [cytosol]
   Genes: SSM_RS05500 and unknown genes